Pseudomonas putida KT2440 merged with RP_model_1_4 (brsynth/rptools): seed:Arginine Biosynthesis extended/Glutamate to Arginine
Organism: Pseudomonas putida KT2440
9 reactions and 10 genes.

1. R5F4CEC96, EC 4.3.2.1
   L-arginine + fumarate <=> 2-(N(omega)-L-arginino)succinate  (cytoplasm)
   Genes: ARLY_PSEPK

2. R81D004DA, EC 1.2.1.38
   2-acetamido-5-oxopentanoate + NADP(+) + phosphate <=> H(+) + N-acetyl-L-gamma-glutamyl phosphate(3-) + NADPH  (cytoplasm)
   Genes: ARGC2_PSEPK

3. R70ADAFAA, EC 2.1.3.3
   carbamoyl phosphate + L-ornithine <=> H(+) + L-citrulline + phosphate  (cytoplasm)
   Genes: OTCC_PSEPK or OTC_PSEPK

4. R71BD1CCF, EC 6.3.4.5
   L-citrulline + ATP + L-aspartate => H(+) + diphosphate + AMP + 2-(N(omega)-L-arginino)succinate  (cytoplasm)
   Genes: ASSY_PSEPK

5. RA8F9802D, EC 2.6.1.11
   2-acetamido-5-oxopentanoate + L-glutamate <=> 2-oxoglutarate + N(2)-acetyl-L-ornithine  (cytoplasm)
   Genes: ARGD_PSEPK

6. RE11D7E70, EC 3.5.1.14, 3.5.1.16
   H2O + N(2)-acetyl-L-ornithine => acetate + L-ornithine  (cytoplasm)
   Genes: Q88CJ5_PSEPK

7. RF718443E, EC 2.3.1.35
   N-acetyl-L-glutamate(2-) + L-ornithine <=> N(2)-acetyl-L-ornithine + L-glutamate  (cytoplasm)
   Genes: ARGJ_PSEPK

8. RC8DE5C28, EC 2.3.1.1
   acetyl-CoA + L-glutamate => H(+) + CoA + N-acetyl-L-glutamate(2-)  (cytoplasm)
   Genes: ARGA_PSEPK or ARGJ_PSEPK

9. RE6ED2E76, EC 2.7.2.8
   ATP + N-acetyl-L-glutamate(2-) => N-acetyl-L-gamma-glutamyl phosphate(3-) + ADP  (cytoplasm)
   Genes: ARGB_PSEPK